One subsystem of Paenibacillus_SEED_model (davidarturolr/BCOM4102), a genome-scale metabolic model of an organism or community that the file does not name: 25 reactions and 26 genes.
The model file names no subsystems; reactions are grouped by the subsystem or pathway that their identifiers have in BiGG, VMH, KEGG or MetaCyc, so a group may be only a fragment of its pathway.

reaction | equation | compartment | EC | gene rule | PMID
acetyl CoA L serine O acetyltransferase | Acetyl-CoA + L-Serine → CoA + O-Acetyl-L-serine | cytosol_0 | 2.3.1.30 | fig|6666666.757261.peg.836 | -
O3 acetyl L serine hydrogen sulfide 2 amino 2 carboxyethyltransferase | H2S + O-Acetyl-L-serine → Acetate + L-Cysteine | cytosol_0 | 2.5.1.47, 2.5.1.65 | fig|6666666.757261.peg.4527 or fig|6666666.757261.peg.1015 or fig|6666666.757261.peg.2554 | -
O-Acetyl-L-homoserine succinate-lyase (adding cysteine) | L-Cysteine + O-Acetyl-L-homoserine ⇌ Acetate + H+ + Cystathionine | cytosol_0 | 2.5.1.48 | fig|6666666.757261.peg.2398 | -
L Cysteine hydrogen sulfide lyase deaminating pyruvate forming | H2O + L-Cysteine → NH3 + Pyruvate + H+ + H2S | cytosol_0 | 4.1.99.1, 4.4.1.1, 4.4.1.28 | fig|6666666.757261.peg.16 | -
O4 succinyl L homoserine hydrogen sulfide S 3 amino 3 carboxypropyltransferase | H2S + O-Succinyl-L-homoserine → Succinate + Homocysteine | cytosol_0 | 2.5.1.-, 2.5.1.48 | fig|6666666.757261.peg.2825 | -
5 Methyltetrahydropteroyltri L glutamate L homocysteine S methyltransferase | Homocysteine + 5-Methyltetrahydropteroyltri-L-glutamate ⇌ L-Methionine + Tetrahydropteroyltri-L-glutamate | cytosol_0 | 2.1.1.14 | fig|6666666.757261.peg.4637 or fig|6666666.757261.peg.553 | -
ATP L methionine S adenosyltransferase | H2O + ATP + L-Methionine → Phosphate + PPi + S-Adenosyl-L-methionine + H+ | cytosol_0 | 2.5.1.6 | fig|6666666.757261.peg.931 | -
S adenosyl L methionine carboxy lyase 5 deoxy 5 adenosyl3 aminopropylmethylsulfonium forming | S-Adenosyl-L-methionine + H+ → CO2 + S-Adenosylmethioninamine | cytosol_0 | 4.1.1.50 | fig|6666666.757261.peg.4443 | -
S-Adenosylmethioninamine:putrescine 3-aminopropyltransferase | Putrescine + S-Adenosylmethioninamine → H+ + 5-Methylthioadenosine + Spermidine | cytosol_0 | 2.5.1.16 | fig|6666666.757261.peg.1530 | -
Methylthioadenosine methylthioribohydrolase | H2O + 5-Methylthioadenosine ⇌ Adenine + 5-Methylthio-D-ribose | cytosol_0 | 3.2.2.16, 3.2.2.9 | fig|6666666.757261.peg.4042 and fig|6666666.757261.peg.4042 | -
S-Adenosyl-L-homocysteine homocysteinylribohydrolase | H2O + S-Adenosyl-homocysteine ⇌ Adenine + S-Ribosylhomocysteine | cytosol_0 | 3.2.2.9 | fig|6666666.757261.peg.4042 and fig|6666666.757261.peg.4042 | -
ATP:S5-methyl-5-thio-D-ribose 1-phosphotransferase | ATP + 5-Methylthio-D-ribose ⇌ ADP + H+ + methylthioribose-1-phosphate | cytosol_0 | 2.7.1.100 | fig|6666666.757261.peg.2497 | -
2-keto-4-methylthiobutyrate transamination | L-Glutamate + 4-methylthio 2-oxobutyrate ⇌ 2-Oxoglutarate + L-Methionine | cytosol_0 | 2.6.1.5, 2.6.1.57 | fig|6666666.757261.peg.3170 | -
5-Methyltetrahydrofolate:L-homocysteine S-methyltransferase | Homocysteine + 5-Methyltetrahydrofolate ⇌ L-Methionine + Tetrahydrofolate | cytosol_0 | 2.1.1.13 | fig|6666666.757261.peg.3274 | -
S-Adenosyl-L-homocysteine hydrolase | H2O + S-Adenosyl-homocysteine ⇌ Homocysteine + Adenosine | cytosol_0 | 3.3.1.1 | fig|6666666.757261.peg.4115 or (fig|6666666.757261.peg.1111 or fig|6666666.757261.peg.1104) | -
O acetyl L homoserine hydrogen sulfide S 3 amino 3 carboxypropyltransferase | H2S + O-Acetyl-L-homoserine → Acetate + Homocysteine | cytosol_0 | 2.5.1.49, 4.2.99.10 | fig|6666666.757261.peg.2825 | -
S-Methyl-5-thio-D-ribulose-1-phosphate hydro-lyase | methylthioribulose-1-phosphate → H2O + 2,3-diketo5-methylthio-1-phosphopentane | cytosol_0 | 4.2.1.109 | fig|6666666.757261.peg.3164 | -
2 3 diketo 5 methylthiopentyl 1 phosphate keto enol isomerase | 2,3-diketo5-methylthio-1-phosphopentane ⇌ 2-Hydroxy-3-keto-5-methylthiopentenyl-1-phosphate | cytosol_0 | 3.1.3.77, 5.3.2.5 | fig|6666666.757261.peg.3166 | -
2 hydroxy 5 methylthio 3 oxopent 1 enyl phosphate phosphohydrolase | H2O + 2-Hydroxy-3-keto-5-methylthiopentenyl-1-phosphate → Phosphate + 1,2-dihydroxy-3-keto-5-methylthiopentene | cytosol_0 | 3.1.3.77, 3.1.3.87 | fig|6666666.757261.peg.3165 | -
1 2 dihydroxy 5 methylthiopent 1 en 3 one oxygen oxidoreductase formate forming | O2 + 1,2-dihydroxy-3-keto-5-methylthiopentene → Formate + 2 H+ + 4-methylthio 2-oxobutyrate | cytosol_0 | 1.13.11.54 | fig|6666666.757261.peg.3273 | -
Acetyl-CoA:L-homoserine O-acetyltransferase | Acetyl-CoA + L-Homoserine → CoA + O-Acetyl-L-homoserine | cytosol_0 | 2.3.1.31 | fig|6666666.757261.peg.882 | -
O acetyl L homoserine acetate lyase L homocysteine forming | H2S2O3 + O-Acetyl-L-homoserine + trdrd → Acetate + H+ + Sulfite + Homocysteine + trdox | cytosol_0 | - | fig|6666666.757261.peg.2825 | -
3-Mercaptolactate:NAD+ oxidoreductase | NAD + 3-Mercaptolactate ⇌ NADH + H+ + Mercaptopyruvate | cytosol_0 | 1.1.1.27 | fig|6666666.757261.peg.1573 | -
Succinyl-CoA:L-homoserine O-succinyltransferase | Succinyl-CoA + L-Homoserine → CoA + O-Succinyl-L-homoserine | cytosol_0 | 2.3.1.46 | fig|6666666.757261.peg.2397 | -
O Succinyl L homoserine succinate lyase deaminating 2 oxobutanoate forming | H2O + O-Succinyl-L-homoserine → NH3 + Succinate + H+ + 2-Oxobutyrate | cytosol_0 | 2.5.1.48, 4.3.1.- | fig|6666666.757261.peg.2398 | -

Subsystem: Cysteine and methionine metabolism